Pathway: Degradation of aromatic compounds - Leishmania mexicana
KEGG pathway lmi01220
Organism: Leishmania mexicana (Eukaryotes > Protists > Euglenozoa > Kinetoplasts)
Projected from a reference pathway through KEGG orthologs, so not all of it need apply to this organism.
Only part of this genome's gene assignments is listed here.
Class: Pathway map

Microorganisms are known to be capable of degrading diverse chemical substances including man-made chemicals in the environment that are mostly aromatic compounds. This diagram illustrates combination patterns of reaction modules for biodegradation of aromatic compounds, consisting of three main types of ring dihydroxylation modules, followed by meta- or ortho-cleavage modules, together with an optional preprocessing module for converting methyl group to carboxyl group on the aromatic ring.

Reactions:
  6-Hydroxyhexanoic acid => Adipate semialdehyde. 6-Hydroxyhexanoic acid + NADP+ <=> Adipate semialdehyde + NADPH + H+ (R05231, EC 1.1.1.2). Catalysed by alcohol dehydrogenase (NADP+): LMXM_27_2410.
